Lysine biosynthesis in Campylobacter jejuni subsp. jejuni M1
Subsystem of 645464.3 (emmamglass/PATHGENN), a genome-scale metabolic model of Campylobacter jejuni subsp. jejuni M1. It holds 11 reactions and 12 genes.
The model file names no subsystems; reactions are grouped by the subsystem or pathway that their identifiers have in BiGG, VMH, KEGG or MetaCyc, so a group may be only a fragment of its pathway.
Gene identifiers with a prefix, such as cjm:CJM1_1027, appear to be sequence matches in KEGG and can belong to other species.

1. N-Succinyl-LL-2,6-diaminoheptanedioate amidohydrolase (rxn01973_c), EC 3.5.1.18
   N-Succinyl-L-2,6-diaminopimelate + H2O <=> Succinate + LL-2,6-Diaminopimelate  (cytosol)
   Genes: cjm:CJM1_1027

2. Ll-Dap Aminotransferase (rxn24414_c), EC 2.6.1.83
   2-Oxoglutarate + LL-2,6-Diaminopimelate => H2O + L-Glutamate + H+ + tetrahydrodipicolinate  (cytosol)
   Genes: tid:Thein_0755

3. N-Succinyl-L-2,6-Diaminoheptanedioate:2-Oxoglutarate Amino-Transferase (rxn03087_c), EC 2.6.1.17
   2-Oxoglutarate + N-Succinyl-L-2,6-diaminopimelate <=> L-Glutamate + N-Succinyl-L-2-amino-6-oxopimelate  (cytosol)
   Genes: cjv:MTVDSCj20_0205

4. Succinyl-Coa:2,3,4,5-Tetrahydropyridine-2,6-Dicarboxylate N-Succinyltransferase (rxn03031_c), EC 2.3.1.117
   H2O + Succinyl-CoA + tetrahydrodipicolinate <=> N-Succinyl-L-2-amino-6-oxopimelate + CoA  (cytosol)
   Genes: cju:C8J_1506

5. (S)-2,3,4,5-tetrahydropyridine-2,6-dicarboxylate:NAD(P)+ oxidoreductase (rxn27816_c), EC 1.3.1.26
   NAD + tetrahydrodipicolinate <=> Dihydrodipicolinate + NADH + H+  (cytosol)
   Genes: cju:C8J_0186

6. (S)-2,3,4,5-tetrahydropyridine-2,6-dicarboxylate:NAD(P)+ oxidoreductase (rxn27815_c), EC 1.3.1.26
   NADP + tetrahydrodipicolinate <=> NADPH + H+ + Dihydrodipicolinate  (cytosol)
   Genes: cju:C8J_0186

7. DAPE (rxn27789_c), EC 5.1.1.7
   LL-2,6-Diaminopimelate <=> meso-2,6-Diaminopimelate  (cytosol)
   Genes: cju:C8J_1430

8. DAP-decarboxylase (rxn27788_c), EC 4.1.1.20
   meso-2,6-Diaminopimelate + H+ => CO2 + L-Lysine  (cytosol)
   Genes: cju:C8J_0291

9. N6-(L-1,3-Dicarboxypropyl)-L-Lysine:Nad+ Oxidoreductase (L-Lysine-Forming) (rxn00510_c), EC 1.5.1.7
   Saccharopine + H2O + NAD <=> L-Lysine + NADH + 2-Oxoglutarate + H+  (cytosol)
   Genes: cju:C8J_0166

10. Udp-N-Acetylmuramoyl-L-Alanyl-D-Glutamate:(L)-Meso-2,6-Diaminoheptanedioate Gamma-Ligase (Adp-Forming) (rxn02011_c), EC 6.3.2.13
   ATP + meso-2,6-Diaminopimelate + UDP-N-acetylmuramoyl-L-alanyl-D-glutamate => UDP-N-acetylmuramoyl-L-alanyl-D-gamma-glutamyl-meso-2-6-diaminopimelate + ADP + Phosphate + H+  (cytosol)
   Genes: cju:C8J_1543

11. UDP-N-acetylmuramoyl-L-alanyl-D-glutamyl-meso-2,6-diaminopimeloyl-D-alanyl-D-alanine synthetase (rxn13914_c), EC 6.3.2.10, 6.3.2.15
   Ala-Ala + UDP-N-acetylmuramoyl-L-alanyl-D-gamma-glutamyl-meso-2-6-diaminopimelate + ATP <=> UDP-N-acetylmuramoyl-L-alanyl-D-glutamyl-6-carboxy-L-lysyl-D-alanyl- D-alanine + ADP + Phosphate + H+  (cytosol)
   Genes: cjm:CJM1_0771 or hmo:HM1_1592 or kim:G3T16_04170

Genes: tid:Thein_0755, cjm:CJM1_0771, hmo:HM1_1592, kim:G3T16_04170, cjm:CJM1_1027, cju:C8J_0166, cju:C8J_0291, cju:C8J_1430, cju:C8J_1506, cju:C8J_0186, cju:C8J_1543, cjv:MTVDSCj20_0205